Fatty Acid Degradation in Bulleidia extructa W1219
Subsystem of 679192.3 (emmamglass/ProbioticsAndWomensHealth), a genome-scale metabolic model of Bulleidia extructa W1219. It holds 4 reactions and 4 genes.
The model file names no subsystems; reactions are grouped by the subsystem or pathway that their identifiers have in BiGG, VMH, KEGG or MetaCyc, so a group may be only a fragment of its pathway.
The model names genes by KEGG entries, such as dex:HWD60_13890. These are probably homologs, not this organism's own genes.

reaction | equation | compartment | EC | gene rule | PMID
rxn34630_c: Probable Enoyl-Coa Hydratase/Isomerase | Crotonyl-CoA + H2O ⇌ (S)-3-Hydroxybutyryl-CoA | cytosol | 4.2.1.-, 4.2.1.17, 4.2.1.55 | dex:HWD60_13890 | -
rxn27455_c: Long-Chain-3-Hydroxyacyl-Coa Dehydrogenase | NAD + (S)-3-Hydroxybutyryl-CoA ⇌ Acetoacetyl-CoA + NADH + H+ | cytosol | 1.1.1.211, 1.1.1.35 | sagr:SAIL_17270 | -
rxn05871_c: primary_alcohol:NAD+ oxidoreductase | 1-Alcohol + NAD ⇌ NADH + H+ + RCHO | cytosol | 1.1.1.1, 1.1.1.71 | clo:HMPREF0868_0538 | -
rxn15053_c: Aldehyde:NAD+ oxidoreductase | RCHO + H2O + NAD ⇌ Fatty acid + NADH + 2 H+ | cytosol | 1.2.1.3, 1.2.1.5 | cct:CC1_34210 | -

Genes: dex:HWD60_13890, cct:CC1_34210, clo:HMPREF0868_0538, sagr:SAIL_17270